One subsystem of AGORA2 Escherichia coli KTE225, a genome-scale metabolic model of Escherichia coli KTE225, version 2.01: 11 reactions and 10 genes.

1. 1-Phosphatidyl-1D-Myo-Inositol-3, 4-Bisphosphate 4-Phosphohydrolase, EC 3.1.3.66
   Water + 1-phosphatidyl-1D-myo-inositol 3,4-bisphosphate(5-) -> 1-phosphatidyl-1D-myo-inositol 3-phosphate(3-) + hydrogenphosphate  (cytosol)
   Genes: A17O_RS19305
   Rhea 17196; KEGG R07299

2. Inositol-1, 4, 5-Trisphosphate 3-Kinase
   ATP + 1D-myo-inositol 1,4,5-trisphosphate(6-) -> ADP + proton + 1D-myo-inositol 1,3,4,5-tetrakisphosphate(8-)  (cytosol)
   Genes: WP_000570555.1 or A17O_RS13305
   MetaNetX MNXR101564

3. Inositol-1, 3, 4, 5-Trisphosphate 5-Phosphatase
   Water + 1D-myo-inositol 1,3,4,5-tetrakisphosphate(8-) -> 1D-myo-inositol 1,3,4-trisphosphate(6-) + hydrogenphosphate  (cytosol)
   Genes: WP_000589436.1
   MetaNetX MNXR100889

4. Inositol-1, 4, 5-Trisphosphate 5-Phosphatase
   Water + 1D-myo-inositol 1,4,5-trisphosphate(6-) -> (1R,2R,3R,4R,5R,6S)-2,3,5,6-tetrahydroxy-4-(phosphonatooxy)cyclohexyl phosphate + hydrogenphosphate  (cytosol)
   Genes: WP_000589436.1
   MetaNetX MNXR101565

5. Myo-Inositol 1-Phosphatase, EC 3.1.3.25
   Water + 1D-myo-inositol 1-phosphate(2-) -> myo-inositol + hydrogenphosphate  (cytosol)
   Genes: A17O_RS04440
   Rhea 27673; KEGG R01185; MetaNetX MNXR101570

6. Inositol-3, 4-Bisphosphate 4-Phosphatase, EC 3.1.3.66
   Water + 1D-myo-Inositol 3,4-bisphosphate -> 1D-myo-inositol 3-phosphate(2-) + hydrogenphosphate  (cytosol)
   Genes: A17O_RS19305
   MetaNetX MNXR100776

7. Myo-Inositol 3-Phosphatase, EC 3.1.3.25
   Water + 1D-myo-inositol 3-phosphate(2-) -> myo-inositol + hydrogenphosphate  (cytosol)
   Genes: A17O_RS04440
   Rhea 30742; KEGG R01187; MetaNetX MNXR101574

8. Myo-Inositol 4-Phosphatase, EC 3.1.3.25
   Water + 1D-myo-inositol 4-phosphate(2-) -> myo-inositol + hydrogenphosphate  (cytosol)
   Genes: A17O_RS04440
   Rhea 30738; KEGG R01186; MetaNetX MNXR101579

9. myo-Inositol-hexakisphosphate 6-phosphohydrolase
   Water + myo-inositol hexakisphosphate(12-) <-> myo-inositol 1,3,4,5,6-pentakisphosphate(10-) + hydrogenphosphate  (cytosol)
   Genes: A17O_RS18250 or WP_001132956.1

10. Phosphatidylinositol-3,4,5-trisphosphate 3-phosphohydrolase
   Water + 1-phosphatidyl-1D-myo-inositol 3,4,5-trisphosphate(7-) <-> phosphatidylinositol 4,5-bisphosphate + hydrogenphosphate  (cytosol)
   Genes: WP_000491527.1

11. ATP:1-phosphatidyl-1D-myo-inositol-4-phosphate 5-phosphotransferase
   ATP + 1-phosphatidyl-1D-myo-inositol 4-phosphate(3-) <-> ADP + proton + phosphatidylinositol 4,5-bisphosphate  (cytosol)
   Genes: WP_000818618.1 or WP_000193393.1

Subsystem: Inositol phosphate metabolism